Gut microbiome atlas model msp_0399, a genome-scale metabolic model of Faecalibacterium prausnitzii 5 (metagenomic species pangenome msp_0399): subsystems with one or two reactions
The model file names no subsystems; reactions are grouped by the subsystem or pathway that their identifiers have in BiGG, VMH, KEGG or MetaCyc, so a group may be only a fragment of its pathway.

1. Pyrophosphate phosphohydrolase, EC 3.6.1.1
   H2O + PPi => 2 Phosphate + 2 H+  (cytosol)
Subsystem: (aminomethyl)phosphonate degradation

1. Acetyl-CoA:orthophosphate acetyltransferase, EC 2.3.1.8
   Phosphate + Acetyl-CoA + H+ <=> CoA + Acetylphosphate  (cytosol)
2. ATP:acetate phosphotransferase, EC 2.7.2.1, 2.7.2.15
   ADP + Acetylphosphate => ATP + Acetate + H+  (cytosol)
Subsystem: Taurine and hypotaurine metabolism

1. D-Glucose-1-phosphate phosphohydrolase, EC 3.1.3.10
   H2O + Glucose-1-phosphate => Phosphate + D-Glucose + H+  (cytosol)
Subsystem: glucose and glucose-1-phosphate degradation

1. (S)-3-Hydroxy-3-methylglutaryl-CoA acetoacetate-lyase, EC 4.1.3.4
   HMG-CoA <=> Acetyl-CoA + Acetoacetate  (cytosol)
2. Succinyl-CoA:3-oxo-acid CoA-transferase, EC 2.8.3.5
   Succinyl-CoA + Acetoacetate <=> Succinate + Acetoacetyl-CoA  (cytosol)
Subsystem: Synthesis and degradation of ketone bodies

1. L-Lysine carboxy-lyase, EC 4.1.1.18
   L-Lysine + H+ => CO2 + Cadaverine  (cytosol)
2. 5,10-Methylenetetrahydrofolate:glycine hydroxymethyltransferase, EC 2.1.2.1, 4.1.2.-
   Glycine + 4-Trimethylammoniobutanal <=> 3-Hydroxy-N6,N6,N6-trimethyl-L-lysine  (cytosol)
Subsystem: Lysine degradation

1. O-Acetyl-L-homoserine acetate-lyase (adding methanethiol), EC 2.5.1.49, 4.2.99.10
   MTTL + O-Acetyl-L-homoserine => Acetate + L-Methionine + H+  (cytosol)
Subsystem: S-methyl-5-thio-alpha-D-ribose 1-phosphate degradation II

1. Propanoyl-CoA:(acceptor) 2,3-oxidoreductase, EC 1.3.99.3
   Acrylyl-CoA + FADH2 => FAD + Propionyl-CoA  (cytosol)
Subsystem: beta-Alanine metabolism

1. D-Fructose 6-phosphate:D-glyceraldehyde-3-phosphate glycolaldehyde, EC 2.2.1.1
   D-fructose-6-phosphate + Glyceraldehyde3-phosphate <=> D-Xylulose5-phosphate + D-Erythrose4-phosphate  (cytosol)
2. Sedoheptulose 1,7-bisphosphate D-glyceraldehyde-3-phosphate-lyase, EC 4.1.2.13
   Sedoheptulose 1,7-bisphosphate <=> Glycerone-phosphate + D-Erythrose4-phosphate  (cytosol)
Subsystem: Carbon fixation in photosynthetic organisms

1. Biotin:CoA ligase (AMP-forming), EC 6.2.1.11, 6.3.4.9, 6.3.4.10, 6.3.4.11, 6.3.4.15
   PPi + Biotinyl-5-AMP => ATP + H+ + BIOT  (cytosol)
2. Biotinyl-5'-AMP:apo-[carboxylase] ligase (AMP-forming), EC 6.3.4.9, 6.3.4.10, 6.3.4.11, 6.3.4.15
   Biotinyl-5-AMP + Apo-[carboxylase] => AMP + Holo-[carboxylase]  (cytosol)
Subsystem: Biotin metabolism

1. 3-Fumarylpyruvate acylhydrolase, EC 3.7.1.5
   H2O + 3-Fumarylpyruvate => Pyruvate + H+ + Fumarate  (cytosol)
2. 3,4-Dihydroxyphenylethyleneglycol:NAD+ oxidoreductase, EC 1.1.1.1
   NADH + H+ + 3,4-Dihydroxymandelaldehyde => NAD + 3,4-Dihydroxyphenylethyleneglycol  (cytosol)
Subsystem: Tyrosine metabolism

1. Acetyl-CoA:acetyl-CoA C-acetyltransferase, EC 2.3.1.9, 2.3.1.16
   CoA + 3-Oxohexanoyl-CoA => Acetyl-CoA + Butyryl-CoA  (cytosol)
Subsystem: Fatty acid elongation

1. 2,3-dihydro-2,3-dihydroxybenzoate:NAD+ oxidoreductase, EC 1.3.1.28
   NAD + 2,3-Dihydroxy-2,3-dihydrobenzoate => NADH + H+ + 2,3-Dihydroxybenzoate  (cytosol)
Subsystem: Biosynthesis of siderophore group nonribosomal peptides

1. UDP galactose:undecaprenyl-phosphate galactose phosphotransferase, EC 2.7.8.6
   UDP-galactose + Undecaprenylphosphate <=> UMP + alpha-D-Galactosyl-diphosphoundecaprenol  (cytosol)
Subsystem: succinoglycan biosynthesis

1. D-Gluconate:NAD+ 5-oxidoreductase, EC 1.1.1.69
   NADH + H+ + 5-Dehydrogluconate => NAD + GLCN  (cytosol)
2. D-Gluconate:NADP+ 5-oxidoreductase, EC 1.1.1.69
   NADPH + H+ + 5-Dehydrogluconate => NADP + GLCN  (cytosol)
Subsystem: L-idonate degradation

1. ATP:Sedoheptulose 7-phosphate 1-phosphotransferase, EC 2.7.1.11
   ATP + Sedoheptulose7-phosphate => ADP + Sedoheptulose 1,7-bisphosphate  (cytosol)
Subsystem: sedoheptulose bisphosphate bypass

1. (S)-3-Hydroxybutanoyl-CoA:NADP+ oxidoreductase, EC 1.1.1.157
   NADPH + H+ + Acetoacetyl-CoA => NADP + (S)-3-Hydroxybutyryl-CoA  (cytosol)
2. Glutaconyl-1-CoA carboxy-lyase, EC 4.1.1.70
   H+ + Glutaconyl-1-CoA => CO2 + Crotonyl-CoA  (cytosol)
Subsystem: Benzoate degradation

1. L-Aspartate-4-semialdehyde hydro-lyase (adding pyruvate and, EC 4.2.1.52
   Pyruvate + L-Aspartate4-semialdehyde => 2 H2O + H+ + Dihydrodipicolinate  (cytosol)
Subsystem: L-lysine biosynthesis I

1. Succinyl-CoA:citramalate CoA-transferase, EC 2.8.3.7
   Succinyl-CoA + Itaconate <=> Succinate + Itaconyl-CoA  (cytosol)
Subsystem: C5-Branched dibasic acid metabolism

1. amygdalin beta-glucosidase, EC 3.2.1.117
   H2O + (R)-Amygdalin => D-Glucose + (R)-Prunasin  (cytosol)
2. (R)-Prunasin beta-D-glucohydrolase, EC 3.2.1.118
   H2O + (R)-Prunasin => D-Glucose + Mandelonitrile  (cytosol)
Subsystem: Cyanoamino acid metabolism

1. CTP:choline-phosphate cytidylyltransferase, EC 2.7.7.15
   CTP + H+ + 2-Trimethylaminoethylphosphonate <=> PPi + CMP-2-trimethylaminoethylphosphonate  (cytosol)
2. acetyl-CoA:demethylphosphinothricin N-acetyltransferase, EC 2.3.1.-, 2.3.1.183
   Acetyl-CoA + Demethylphosphinothricin <=> CoA + N-Adpt  (cytosol)
Subsystem: Phosphonate and phosphinate metabolism

1. (R)-Propane-1,2-diol:NAD+ oxidoreductase, EC 1.1.1.77
   NADH + H+ + D-Lactaldehyde => NAD + (R)-1,2-Propanediol  (cytosol)
Subsystem: methylglyoxal degradation VI

1. Indole-3-acetamide amidohydrolase, EC 3.5.1.4
   H2O + Indole-3-acetamide => NH3 + Indoleacetate  (cytosol)
Subsystem: Tryptophan metabolism

1. O3-Acetyl-L-serine acetate-lyase (adding hydrogen sulfide), EC 2.5.1.47
   O-Acetyl-L-serine + Selenide <=> Acetate + H+ + Selenocysteine  (cytosol)
Subsystem: superpathway of seleno-compound metabolism

1. epsilon-Caprolactone lactonohydrolase, EC 3.1.1.17
   H2O + 2-Oxepanone => H+ + 6-Hydroxyhexanoate  (cytosol)
2. dicarboxylate acyl-coa dehydrogenase (c6:0), EC 1.3.99.-
   FADH2 + 5-Carboxy-2-pentenoyl-CoA => FAD + Adipyl-CoA  (cytosol)
Subsystem: Caprolactam degradation

1. Estrone 3-sulfate sulfohydrolase, EC 3.1.6.1
   H2O + Estrone 3-sulfate => Sulfate + H+ + Estrone  (cytosol)
Subsystem: Steroid hormone biosynthesis

1. 3-Ketolactose galactohydrolase, EC 3.2.1.23
   H2O + 3-Ketolactose => beta-D-Glucose + 3-Keto-beta-D-galactose  (cytosol)
Subsystem: lactose degradation II

1. beta-D-Glucosyl-2-coumarinate glucohydrolase, EC 3.2.1.21
   H2O + beta-D-Glucosyl-2-coumarinate => D-Glucose + 2-Coumarinate  (cytosol)
Subsystem: Phenylpropanoid biosynthesis

1. Chloroacetic acid halidohydrolase, EC 3.8.1.2, 3.8.1.3
   H2O + Chloroacetic acid <=> H+ + Cl- + Glycolate  (cytosol)
Subsystem: Chlorocyclohexane and chlorobenzene degradation

1. rxn03798, EC 2.8.3.1
   Acetate + Lactoyl-CoA <=> Acetyl-CoA + L-Lactate  (cytosol)
2. AMID5, EC 3.5.1.4
   H2O + Acrylamide => NH3 + Acrylate  (cytosol)
Subsystem: Styrene degradation

1. UDP-N-acetyl-D-mannosamine:N-acetyl-beta-D-, EC 2.4.1.187
   UDP-N-acetyl-D-mannosamine + Undecaprenyl diphospho N-acetyl-glucosamine <=> UDP + N-Acetyl-beta-D-mannosaminyl-1,4-N-acetyl-D- glucosaminyldiphosphoundecaprenol  (cytosol)
Subsystem: poly(ribitol phosphate) wall teichoic acid biosynthesis I (B. subtilis)

1. (S)-3-Hydroxybutanoyl-CoA:NADP+ oxidoreductase, EC 1.1.1.157
   NADPH + H+ + Acetoacetyl-CoA => NADP + 3-Hydroxybutanoyl-CoA  (cytosol)
Subsystem: acetyl-CoA fermentation to butanoate II

1. FMNH2:NAD+ oxidoreductase, EC 1.5.1.29
   NADH + FMN + H+ => NAD + FMNH2  (cytosol)
2. FMNH2:NADP+ oxidoreductase, EC 1.5.1.29
   NADPH + FMN + H+ => NADP + FMNH2  (cytosol)
Subsystem: Butirosin and neomycin biosynthesis

1. sedoheptulose-7-phosphate:D-glyceraldehyde-3-phosphate, EC 2.2.1.1
   ribose-5-phosphate + Aminofructose 6-phosphate => Sedoheptulose7-phosphate + Iminoerythrose 4-phosphate  (cytosol)
Subsystem: Biosynthesis of ansamycins

1. rxn04482
   FMN + (S)-4-Hydroxymandelate => FMNH2 + 4-Hydroxybenzoylformate  (cytosol)
Subsystem: Biosynthesis of vancomycin group antibiotics

1. alcohol:NAD+ oxidoreductase, EC 1.1.1.1
   NADH + H+ + 1-Naphthaldehyde => NAD + 1-Naphthalenemethanol  (cytosol)
2. alcohol:NAD+ oxidoreductase, EC 1.1.1.1
   NADH + H+ + 2-Naphthaldehyde => NAD + (2-Naphthyl)methanol  (cytosol)
Subsystem: Naphthalene degradation

1. 1,2-Dihydronaphthalene-1,2-diol dehydrogenase, EC 1.3.1.20
   NADP + 1,2-Dihydronaphthalene-1,2-diol => NADPH + H+ + 1,2-Naphthalenediol  (cytosol)
Subsystem: Metabolism of xenobiotics by cytochrome P450

1. fatty-acid--CoA ligase (tetradecanoate), EC 6.2.1.3
   ATP + CoA + H+ + Myristic acid => PPi + AMP + Myristoyl-CoA  (cytosol)
Subsystem: long-chain fatty acid activation

1. S-(5-deoxy-D-ribos-5-yl)-L-homocysteine homocysteine-lyase, EC 4.4.1.21
   S-Ribosylhomocysteine => Homocysteine + 4-5-dihydroxy-2-3-pentanedione  (cytosol)
Subsystem: S-adenosyl-L-methionine cycle I

1. Acetyl-CoA:1-alkyl-sn-glycero-3-phosphate 2-O-acetyltransferase, EC 2.3.1.51
   Acyl-CoA + 1-Alkyl-sn-glycero-3-phosphate => CoA + 2-Acyl-1-alkyl-sn-glycero-3-phosphate  (cytosol)
Subsystem: Ether lipid metabolism

1. N-Acetyl-D-galactosaminyl-(N-acetylneuraminyl)-D-galactosyl-D-, EC 3.2.1.52
   H2O + GM2 => N-Acetyl-D-chondrosamine + GM3  (cytosol)
Subsystem: Glycosphingolipid biosynthesis - ganglio series

1. Penicillin hydrolase, EC 3.5.2.6
   H2O + Penam => H+ + Penicilloic acid  (cytosol)
Subsystem: Penicillin and cephalosporin biosynthesis

1. rxn07456, EC 6.3.5.5
   2 ATP + NH3 + H2CO3 => 2 ADP + Phosphate + H+ + Carbamoylphosphate  (cytosol)
Subsystem: UREA CYCLE

1. D-Ala-D-Ala dipeptidase, EC 3.4.13.22, 3.4.17.14
   H2O + Ala-Ala <=> 2 D-Alanine  (cytosol)
Subsystem: vancomycin resistance I

1. rxn07573, EC 1.1.1.-
   NADPH + H+ + 3-Oxostearoyl-CoA => NADP + 3-Hydroxystearoyl-CoA  (cytosol)
Subsystem: Biosynthesis of unsaturated fatty acids

1. octanoyl-[acp]:protein N6-octanoyltransferase, EC 2.3.1.181
   Octanoyl-ACP + Apoprotein => H+ + ACP + Protein N6-(octanoyl)lysine  (cytosol)
Subsystem: Lipoic acid metabolism

1. enoyl-[acyl-carrier-protein] reductase (NADH) (n-C16:0), EC 1.3.1.9
   NADH + H+ + (2E)-Hexadecenoyl-[acp] => NAD + Palmitoyl-ACP  (cytosol)
Subsystem: superpathway of fatty acid biosynthesis II (plant)

1. enoyl-[acyl-carrier-protein] reductase (NADPH) (n-C16:0), EC 1.3.1.10
   NADPH + H+ + (2E)-Hexadecenoyl-[acp] => NADP + Palmitoyl-ACP  (cytosol)
Subsystem: palmitate biosynthesis I (animals and fungi)

1. ketol-acid reductoisomerase (2-Acetolactate), EC 1.1.1.86
   NADPH + H+ + 2-Aceto-2-hydroxybutanoate => NADP + 2,3-Dihydroxy-3-methylvalerate  (cytosol)
Subsystem: superpathway of branched chain amino acid biosynthesis

1. D-lactate dehydrogenase, EC 1.1.2.4
   D-Lactate + Ubiquinone-8 => Pyruvate + Ubiquinol-8  (cytosol)
Subsystem: superpathway of methylglyoxal degradation

1. stearoyl-glycerol-3-phosphate O-acyltransferase, EC 2.3.1.15
   Glycerol-3-phosphate + strcoa => CoA + 1-octadecanoyl-sn-glycerol 3-phosphate  (cytosol)
Subsystem: superpathway of phospholipid biosynthesis I (bacteria)

1. rxn11510, EC 2.7.1.-
   ATP + fructoselysine => ADP + Fructoselysine 6-phosphate  (cytosol)
Subsystem: fructoselysine and psicoselysine degradation

1. beta-D-glucuronoside glucuronosohydrolase, EC 3.2.1.31
   H2O + Luteolin 7-O-[beta-D-glucuronosyl-(1->2)-beta-D-glucuronide]-4'-O-beta-D- glucuronide => Glucuronate + Luteolin 7-O-beta-D-diglucuronide  (cytosol)
Subsystem: Flavone and flavonol biosynthesis

1. S-sulfanylglutathione:oxygen oxidoreductase, EC 1.13.11.18
   H2O + O2 + S-Sulfanylglutathione => GSH + Sulfite  (cytosol)
Subsystem: sulfide oxidation III (persulfide dioxygenase)

1. trans-3-Chloro-2-propene-1-ol:NAD+ oxidoreductase, EC 1.1.1.1
   NAD + trans-3-Chloro-2-propene-1-ol <=> NADH + H+ + 3-Chloroallyl aldehyde  (cytosol)
2. cis-3-Chloro-2-propene-1-ol:NAD+ oxidoreductase, EC 1.1.1.1
   NAD + cis-3-Chloro-2-propene-1-ol <=> NADH + H+ + cis-3-Chloroallyl aldehyde  (cytosol)
Subsystem: Chloroalkane and chloroalkene degradation

1. 2-dehydro-L-idonate:NADP+ 5-oxidoreductase, EC 1.1.1.274
   NADP + L-Sorbosonate <=> NADPH + H+ + 2,5-diketo-D-gluconate  (cytosol)
Subsystem: ketogluconate metabolism

1. ATP synthase (four protons for one ATP) (periplasm), EC 3.6.3.14, 7.1.2.2
   ADP [cytosol] + Phosphate [cytosol] + 4 H+ [extracellularC] => H2O [cytosol] + ATP [cytosol] + 3 H+ [cytosol]
Subsystem: ATP biosynthesis

1. 4-Methyl-2-oxopentanoate:NAD+ oxidoreductase, EC 1.2.1.25
   ADP + Phosphate + Isovaleryl-CoA => ATP + CoA + Isovaleric acid  (cytosol)
Subsystem: L-leucine degradation I